One subsystem of AGORA2 Klebsiella pneumoniae subsp pneumoniae ST512 K30BO, a genome-scale metabolic model of Klebsiella pneumoniae subsp pneumoniae ST512 K30BO, version 2.01: 10 reactions and 13 genes.
Reactions are grouped by the subsystem they have in other AGORA2 strains.

- N-Acetyl-D-galactosaminyl-1,4-beta-N-acetylneuraminyl-2,3-alpha-D- galactosyl-1,4-beta-D-glucosylceramide + H2O ⇌ N-acetylneuraminate + GA2 in the cytoplasm. N-Acetyl-D-galactosaminyl-(N-acetylneuraminyl)-D-galactosyl-D-glucosylceramide Hydrolase, encoded by WP_004151964.1 or BN18_RS06025 or WP_002912825.1 or BN18_RS16730 or BN18_RS06350.
- beta-D-Galactosyl-1,4-beta-D-glucosylceramide + N-acetylneuraminate ⇌ alpha-N-acetylneuraminosyl-(2->3)-beta-D-galactosyl-(1->4)-beta-D-glucosylceramide(1-) + H2O in the cytoplasm. (N-Acetylneuraminyl)-D-galactosyl-D-glucosylceramide hydrolase, encoded by BN18_RS16730 or WP_002912825.1 or WP_004151964.1 or BN18_RS06025 or BN18_RS06350.
- beta-D-Galactosyl-1,4-beta-D-glucosylceramide + H2O ⇌ D-Galactose + D-glucosyl-N-acylsphingosine in the cytoplasm. beta-D-Galactosyl-1,4-beta-D-glucosylceramide galactohydrolase, encoded by BN18_RS04340 or BN18_RS07860 or WP_002892001.1 or BN18_RS18195.
- beta-D-Galactosyl-1,4-beta-D-glucosylceramide + H2O ⇌ beta D-Galactose + D-glucosyl-N-acylsphingosine in the cytoplasm. beta-D-Galactosyl-1,4-beta-D-glucosylceramide galactohydrolase, encoded by BN18_RS18195 or BN18_RS07860 or WP_002892001.1 or BN18_RS04340.
- ceramide 1-phosphate(2-) + H2O → N-acylsphingosine + phosphate in the cytoplasm. Phosphatidate Phosphatase (EC 3.1.3.4), encoded by WP_002911505.1.
- N-acylsphingosine + Phosphatidylcholine → diglyceride + sphingomyelin betaine in the cytoplasm. Sphingomyelin Synthase (Homo Sapiens), encoded by WP_002921035.1.
- H2O + sphingomyelin betaine → choline phosphate(1-) + N-acylsphingosine + H+ in the cytoplasm. Sphingomyelin Phosphodiesterase (EC 3.1.4.12), encoded by WP_002886704.1 or BN18_RS13470.
- H2O + sphingosine 1-phosphate(1-) → phosphate + sphingosine(1+) in the cytoplasm. Phosphatidate Phosphatase (EC 3.1.3.4), encoded by WP_002911505.1.
- N-acetylneuraminosyl-D-galactosyl-N-acetyl-D-galactosaminyl-(N-acetylneuraminosyl)-D-galactosyl-D-glucosylceramide dianion + H2O → N-acetylneuraminate + ganglioside GM1 in the cytoplasm. Sialidase, Cytosol (Neu2), encoded by BN18_RS16730 or WP_002912825.1 or WP_004151964.1 or BN18_RS06025 or BN18_RS06350.
- H2O + (2S,3R)-2-azaniumyl-3-hydroxyoctadecyl phosphate → phosphate + sphinganine(1+) in the cytoplasm. 3-Sn-Phosphatidate Phosphohydrolase Sphingolipid Metabolism (EC 3.1.3.4), encoded by WP_002911505.1.

Genes: WP_004151964.1, BN18_RS06025, WP_002912825.1, BN18_RS16730, BN18_RS06350, BN18_RS04340, BN18_RS07860, WP_002892001.1, BN18_RS18195, WP_002911505.1, WP_002886704.1, BN18_RS13470, WP_002921035.1

Subsystem: Sphingolipid metabolism